Biosynthesis of nucleotide sugars - Pelosinus fermentans
KEGG pathway pft01250
Organism: Pelosinus fermentans (Prokaryotes > Bacteria > other Bacillota > Pelosinus)
Projected from a reference pathway through KEGG orthologs, so not all of it need apply to this organism.
Class: Pathway map

UDP-MurNAc biosynthesis, Fru-6P => UDP-MurNAc (module M00995, complete in this genome):
Step 1: D-Fructose 6-phosphate => D-Glucosamine 6-phosphate. L-Glutamine + D-Fructose 6-phosphate <=> L-Glutamate + D-Glucosamine 6-phosphate (R00768, EC 2.6.1.16). Catalysed by glutamine---fructose-6-phosphate transaminase (isomerizing): JBW_03822.
Step 2: D-Glucosamine 6-phosphate => alpha-D-Glucosamine 1-phosphate. alpha-D-Glucosamine 1-phosphate <=> D-Glucosamine 6-phosphate (R02060, EC 5.4.2.10). Catalysed by phosphoglucosamine mutase: JBW_03823.
Step 3: alpha-D-Glucosamine 1-phosphate => N-Acetyl-alpha-D-glucosamine 1-phosphate. Acetyl-CoA + alpha-D-Glucosamine 1-phosphate <=> CoA + N-Acetyl-alpha-D-glucosamine 1-phosphate (R05332, EC 2.3.1.157). Catalysed by bifunctional UDP-N-acetylglucosamine pyrophosphorylase / glucosamine-1-phosphate N-acetyltransferase: JBW_00522.
Step 4: N-Acetyl-alpha-D-glucosamine 1-phosphate => UDP-N-acetyl-alpha-D-glucosamine. UTP + N-Acetyl-alpha-D-glucosamine 1-phosphate <=> Diphosphate + UDP-N-acetyl-alpha-D-glucosamine (R00416, EC 2.7.7.23). Catalysed by bifunctional UDP-N-acetylglucosamine pyrophosphorylase / glucosamine-1-phosphate N-acetyltransferase: JBW_00522.
Step 5: UDP-N-acetyl-alpha-D-glucosamine => UDP-N-acetyl-3-(1-carboxyvinyl)-D-glucosamine. Phosphoenolpyruvate + UDP-N-acetyl-alpha-D-glucosamine <=> UDP-N-acetyl-3-(1-carboxyvinyl)-D-glucosamine + Orthophosphate (R00660, EC 2.5.1.7). Catalysed by UDP-N-acetylglucosamine 1-carboxyvinyltransferase: JBW_00576, JBW_02028.
Step 6: UDP-N-acetyl-3-(1-carboxyvinyl)-D-glucosamine => UDP-N-acetylmuramate. UDP-N-acetylmuramate + NAD+ <=> UDP-N-acetyl-3-(1-carboxyvinyl)-D-glucosamine + NADH + H+ (R03191, EC 1.3.1.98). Catalysed by UDP-N-acetylmuramate dehydrogenase: JBW_02799. Alternatively: UDP-N-acetylmuramate + NADP+ <=> UDP-N-acetyl-3-(1-carboxyvinyl)-D-glucosamine + NADPH + H+ (R03192, EC 1.3.1.98). Catalysed by UDP-N-acetylmuramate dehydrogenase: JBW_02799.

CMP-KDO biosynthesis, ribulose-5P => CMP-KDO (module M00063, complete in this genome):
Step 1: D-Ribulose 5-phosphate => D-Arabinose 5-phosphate. D-Arabinose 5-phosphate <=> D-Ribulose 5-phosphate (R01530, EC 5.3.1.13). Catalysed by arabinose-5-phosphate isomerase: JBW_00617.
Step 2: D-Arabinose 5-phosphate => 3-Deoxy-D-manno-octulosonate 8-phosphate. 3-Deoxy-D-manno-octulosonate 8-phosphate + Orthophosphate <=> Phosphoenolpyruvate + D-Arabinose 5-phosphate + H2O (R03254, EC 2.5.1.55). Catalysed by 2-dehydro-3-deoxyphosphooctonate aldolase (KDO 8-P synthase): JBW_00616.
Step 3: 3-Deoxy-D-manno-octulosonate 8-phosphate => 3-Deoxy-D-manno-octulosonate. 3-Deoxy-D-manno-octulosonate 8-phosphate + H2O <=> 3-Deoxy-D-manno-octulosonate + Orthophosphate (R03350, EC 3.1.3.45). Catalysed by 3-deoxy-D-manno-octulosonate 8-phosphate phosphatase (KDO 8-P phosphatase): JBW_00618.
Step 4: 3-Deoxy-D-manno-octulosonate => CMP-3-deoxy-D-manno-octulosonate. CTP + 3-Deoxy-D-manno-octulosonate <=> Diphosphate + CMP-3-deoxy-D-manno-octulosonate (R03351, EC 2.7.7.38). Catalysed by 3-deoxy-manno-octulosonate cytidylyltransferase (CMP-KDO synthetase): JBW_00615.

dTDP-L-Rha biosynthesis, Glc-1P => dTDP-L-Rha (module M00793, complete in this genome):
Step 1: D-Glucose 1-phosphate => dTDP-glucose. dTTP + D-Glucose 1-phosphate <=> Diphosphate + dTDP-glucose (R02328, EC 2.7.7.24). Catalysed by glucose-1-phosphate thymidylyltransferase: JBW_00650, JBW_00692.
Step 2: dTDP-glucose => dTDP-4-oxo-6-deoxy-D-glucose. dTDP-glucose <=> dTDP-4-oxo-6-deoxy-D-glucose + H2O (R06513, EC 4.2.1.46). Catalysed by dTDP-glucose 4,6-dehydratase: JBW_00649, JBW_00691.
Step 3: dTDP-4-oxo-6-deoxy-D-glucose <=> dTDP-4-dehydro-beta-L-rhamnose (R06514, EC 5.1.3.13). Catalysed by dTDP-4-dehydrorhamnose 3,5-epimerase: JBW_00651.
Step 4: dTDP-4-dehydro-beta-L-rhamnose => dTDP-L-rhamnose. dTDP-L-rhamnose + NADP+ <=> dTDP-4-dehydro-beta-L-rhamnose + NADPH + H+ (R02777, EC 1.1.1.133). Catalysed by dTDP-4-dehydrorhamnose reductase: JBW_00648, JBW_01607.

UDP-Glc biosynthesis, Glc => UDP-Glc (module M00549, complete in this genome):
Step 1: alpha-D-Glucose => alpha-D-Glucose 6-phosphate. ATP + alpha-D-Glucose <=> ADP + alpha-D-Glucose 6-phosphate (R01786, EC 2.7.1.1). Catalysed by hexokinase: JBW_00035.
Step 2: alpha-D-Glucose 6-phosphate => D-Glucose 1-phosphate. D-Glucose 1-phosphate <=> alpha-D-Glucose 6-phosphate (R00959, EC 5.4.2.2). Catalysed by phosphoglucomutase: JBW_04249; phosphomannomutase / phosphoglucomutase: JBW_04424.
Step 3: D-Glucose 1-phosphate => UDP-glucose. UTP + D-Glucose 1-phosphate <=> Diphosphate + UDP-glucose (R00289, EC 2.7.7.9). Catalysed by UTP--glucose-1-phosphate uridylyltransferase: JBW_00696.

GDP-Man biosynthesis, Man => GDP-Man (module M01015, complete in this genome):
Step 1: D-Mannose => D-Mannose 6-phosphate. ATP + D-Mannose <=> ADP + D-Mannose 6-phosphate (R01326, EC 2.7.1.1). Catalysed by hexokinase: JBW_00035.
Step 2: D-Mannose 6-phosphate <=> D-Mannose 1-phosphate (R01818, EC 5.4.2.8). Catalysed by phosphomannomutase: JBW_00695; phosphomannomutase / phosphoglucomutase: JBW_04424.
Step 3: D-Mannose 1-phosphate => GDP-mannose. GTP + D-Mannose 1-phosphate <=> Diphosphate + GDP-mannose (R00885, EC 2.7.7.13). Catalysed by mannose-1-phosphate guanylyltransferase / mannose-6-phosphate isomerase: JBW_00155, JBW_00669, JBW_00694, JBW_04238.

UDP-Gal biosynthesis, Gal => UDP-Gal (module M00554, complete in this genome):
Step 1: alpha-D-Galactose => alpha-D-Galactose 1-phosphate. ATP + alpha-D-Galactose <=> ADP + alpha-D-Galactose 1-phosphate (R01092, EC 2.7.1.6). Catalysed by galactokinase: JBW_01839.
Step 2: alpha-D-Galactose 1-phosphate => UDP-alpha-D-galactose. UDP-glucose + alpha-D-Galactose 1-phosphate <=> D-Glucose 1-phosphate + UDP-alpha-D-galactose (R00955, EC 2.7.7.12). Catalysed by UDPglucose--hexose-1-phosphate uridylyltransferase: JBW_01091.

GDP-L-Fuc biosynthesis, GDP-Man => GDP-L-Fuc (module M01016, complete in this genome):
Step 1: GDP-mannose => GDP-4-dehydro-6-deoxy-D-mannose. GDP-mannose <=> GDP-4-dehydro-6-deoxy-D-mannose + H2O (R00888, EC 4.2.1.47). Catalysed by GDPmannose 4,6-dehydratase: JBW_01751, JBW_01755.
Step 2: GDP-4-dehydro-6-deoxy-D-mannose => GDP-L-fucose. GDP-L-fucose + NADP+ <=> GDP-4-dehydro-6-deoxy-D-mannose + NADPH + H+ (R05692, EC 1.1.1.271). Catalysed by GDP-L-fucose synthase: JBW_01752.

UDP-ManNAcA biosynthesis, UDP-GlcNAc => UDP-ManNAcA (module M01014, complete in this genome):
Step 1: UDP-N-acetyl-alpha-D-glucosamine <=> UDP-N-acetyl-D-mannosamine (R00420, EC 5.1.3.14). Catalysed by UDP-N-acetylglucosamine 2-epimerase (non-hydrolysing): JBW_00564, JBW_01603.
Step 2: UDP-N-acetyl-D-mannosamine => UDP-N-acetyl-D-mannosaminouronate. UDP-N-acetyl-D-mannosamine + 2 NAD+ + H2O <=> UDP-N-acetyl-D-mannosaminouronate + 2 NADH + 2 H+ (R03317, EC 1.1.1.336). Catalysed by UDP-N-acetyl-D-mannosaminuronic acid dehydrogenase: JBW_03809.

ADP-LDmanHep biosynthesis, sedoheptulose-7P => ADP-LDmanHep (module M00064, partly present):
Step 1: Sedoheptulose 7-phosphate => D-glycero-beta-D-manno-Heptose 7-phosphate. Reaction R05645. No gene is listed for this step.
Step 2: D-glycero-beta-D-manno-Heptose 7-phosphate => D-glycero-beta-D-manno-Heptose 1,7-bisphosphate. ATP + D-glycero-beta-D-manno-Heptose 7-phosphate <=> ADP + D-glycero-beta-D-manno-Heptose 1,7-bisphosphate (R05646, EC 2.7.1.167). Catalysed by D-glycero-beta-D-manno-heptose-7-phosphate kinase: JBW_00635.
Step 3: D-glycero-beta-D-manno-Heptose 1,7-bisphosphate => D-glycero-beta-D-manno-Heptose 1-phosphate. D-glycero-beta-D-manno-Heptose 1,7-bisphosphate + H2O <=> D-glycero-beta-D-manno-Heptose 1-phosphate + Orthophosphate (R05647, EC 3.1.3.82). Catalysed by D-glycero-D-manno-heptose 1,7-bisphosphate phosphatase: JBW_02576, JBW_03642.
Step 4: D-glycero-beta-D-manno-Heptose 1-phosphate => ADP-D-glycero-beta-D-manno-heptose. ATP + D-glycero-beta-D-manno-Heptose 1-phosphate <=> Diphosphate + ADP-D-glycero-beta-D-manno-heptose (R05644, EC 2.7.7.70). Catalysed by D-glycero-beta-D-manno-heptose 1-phosphate adenylyltransferase: JBW_00636.
Step 5: ADP-D-glycero-beta-D-manno-heptose => ADP-L-glycero-beta-D-manno-heptose. Reaction R05176. No gene is listed for this step.

UDP-GalNAcA biosynthesis, UDP-GlcNAc => UDP-GalNAcA (module M01036, partly present):
Step 1: UDP-N-acetyl-alpha-D-glucosamine => UDP-N-acetyl-2-amino-2-deoxy-D-glucuronate. UDP-N-acetyl-alpha-D-glucosamine + 2 NAD+ + H2O <=> UDP-N-acetyl-2-amino-2-deoxy-D-glucuronate + 2 NADH + 2 H+ (R00421, EC 1.1.1.136). Catalysed by UDP-N-acetyl-D-glucosamine/UDP-N-acetyl-D-galactosamine dehydrogenase: JBW_01489.
Step 2: UDP-N-acetyl-2-amino-2-deoxy-D-glucuronate <=> UDP-N-acetyl-D-galactosaminuronic acid. Reaction R08706. No gene is listed for this step.
Step 3: From the substrate of step 1: UDP-N-acetyl-alpha-D-glucosamine <=> UDP-N-acetyl-D-galactosamine. Reaction R00418. No gene is listed for this step.
Step 4: UDP-N-acetyl-D-galactosamine => UDP-N-acetyl-D-galactosaminuronic acid. UDP-N-acetyl-D-galactosamine + 2 NAD+ + H2O <=> UDP-N-acetyl-D-galactosaminuronic acid + 2 NADH + 2 H+ (R06894, EC 1.1.1.-). Catalysed by UDP-N-acetyl-D-glucosamine/UDP-N-acetyl-D-galactosamine dehydrogenase: JBW_01489.

Further reactions:
* UDP-N-acetyl-alpha-D-glucosamine => UDP-2-acetamido-2,6-dideoxy-beta-L-arabino-hexos-4-ulose. UDP-N-acetyl-alpha-D-glucosamine <=> UDP-2-acetamido-2,6-dideoxy-beta-L-arabino-hexos-4-ulose + H2O (R09697, EC 4.2.1.115). Catalysed by UDP-N-acetylglucosamine 4,6-dehydratase: JBW_00731.
* UDP-2,4-bis(acetamido)-2,4,6-trideoxy-beta-L-altropyranose => 2,4-Bis(acetamido)-2,4,6-trideoxy-beta-L-altropyranose. UDP-2,4-bis(acetamido)-2,4,6-trideoxy-beta-L-altropyranose + H2O <=> 2,4-Bis(acetamido)-2,4,6-trideoxy-beta-L-altropyranose + UDP (R09834, EC 3.6.1.57). Catalysed by UDP-2,4-diacetamido-2,4,6-trideoxy-beta-L-altropyranose hydrolase: JBW_00745.
* D-Fructose 6-phosphate <=> D-Mannose 6-phosphate. D-Mannose 6-phosphate <=> D-Fructose 6-phosphate (R00772, EC 5.3.1.8). Catalysed by mannose-6-phosphate isomerase: JBW_00827, JBW_03516, JBW_04407; mannose-1-phosphate guanylyltransferase / mannose-6-phosphate isomerase: JBW_00155, JBW_00669, JBW_00694, JBW_04238.
* D-glycero-alpha-D-manno-Heptose 1,7-bisphosphate => D-glycero-alpha-D-manno-Heptose 1-phosphate. D-glycero-alpha-D-manno-Heptose 1,7-bisphosphate + H2O <=> D-glycero-alpha-D-manno-Heptose 1-phosphate + Orthophosphate (R09771, EC 3.1.3.83). Catalysed by D-glycero-D-manno-heptose 1,7-bisphosphate phosphatase: JBW_02576, JBW_03642.
* UDP-glucose <=> UDP-alpha-D-galactose (R00291, EC 5.1.3.2). Catalysed by UDP-glucose 4-epimerase: JBW_00693, JBW_01090, JBW_02364, JBW_03808.
* D-Glucose 1-phosphate => ADP-glucose. ATP + D-Glucose 1-phosphate <=> Diphosphate + ADP-glucose (R00948, EC 2.7.7.27). Catalysed by glucose-1-phosphate adenylyltransferase: JBW_00421, JBW_00422, JBW_00426, JBW_00427.
* alpha-D-Glucose 6-phosphate <=> D-Fructose 6-phosphate (R13199, EC 5.3.1.9). Catalysed by glucose-6-phosphate isomerase: JBW_00697.
* D-Fructose => D-Fructose 6-phosphate. ATP + D-Fructose <=> ADP + D-Fructose 6-phosphate (R00760, EC 2.7.1.1). Catalysed by hexokinase: JBW_00035.
* D-Glucosamine => D-Glucosamine 6-phosphate. ATP + D-Glucosamine <=> ADP + D-Glucosamine 6-phosphate (R01961, EC 2.7.1.1). Catalysed by hexokinase: JBW_00035.

Modules complete in this genome:
* CMP-KDO biosynthesis, ribulose-5P => CMP-KDO (M00063)
* UDP-Glc biosynthesis, Glc => UDP-Glc (M00549)
* UDP-Gal biosynthesis, Gal => UDP-Gal (M00554)
* dTDP-L-Rha biosynthesis, Glc-1P => dTDP-L-Rha (M00793)
* UDP-GlcNAc biosynthesis, prokaryotes, Fru-6P => UDP-GlcNAc (M00909)
* UDP-MurNAc biosynthesis, Fru-6P => UDP-MurNAc (M00995)
* GDP-L-Fuc biosynthesis, GDP-Man => GDP-L-Fuc (M01016)
* UDP-ManNAcA biosynthesis, UDP-GlcNAc => UDP-ManNAcA (M01014)
* GDP-Man biosynthesis, Man => GDP-Man (M01015)
* GDP-Man biosynthesis, Fru-6P => GDP-Man (M01000)
